One subsystem of output_pathwaytools_CFT073 (PaulineGHG/aucomana), a genome-scale metabolic model of an organism or community that the file does not name: 4 reactions and 4 genes.

reaction | equation | compartment | EC | gene rule | PMID
Adenosine deaminase | adenosine + H+ + H2O => inosine + ammonium | cytosol | - | c2015 | -
Purine nucleoside phosphorylase | inosine + phosphate <=> hypoxanthine + α-D-ribose-1-phosphate | cytosol | - | c5468 | -
Hypoxanthine phosphoribosyltransferase | hypoxanthine + 5-phospho-α-D-ribose 1-diphosphate => IMP + diphosphate | cytosol | - | (c0384) or (c0154) | -
Purine nucleoside phosphorylase | adenosine + phosphate <=> adenine + α-D-ribose-1-phosphate | cytosol | - | c5468 | -

Genes: c2015, c5468, c0384, c0154

Subsystem: adenine and adenosine salvage III